# Cardiolipin Biosynthesis CL(18:2(9Z,12Z)/20:3(5Z,8Z,11Z)/20:4(5Z,8Z,11Z,14Z)/20:4(5Z,8Z,11Z,14Z)) (SMP0085391, PW086409)

Organism: Caenorhabditis elegans
Category: Metabolite Pathway / Metabolic

## Summary
Cardiolipin (CL) is an important component of the inner mitochondrial membrane where it constitutes about 20% of the total lipid composition. It is essential for the optimal function of numerous enzymes that are involved in mitochondrial energy metabolism (Wikipedia). Cardiolipin biosynthesis occurs mainly in the mitochondria, but there also exists an alternative synthesis route for CDP-diacylglycerol that takes place in the endoplasmic reticulum. This second route may supplement this pathway. All membrane-localized enzymes are coloured dark green in the image. First, dihydroxyacetone phosphate (or glycerone phosphate) from glycolysis is used by the cytosolic enzyme glycerol-3-phosphate dehydrogenase [NAD(+)] to synthesize sn-glycerol 3-phosphate. Second, the mitochondrial outer membrane enzyme glycerol-3-phosphate acyltransferase esterifies an acyl-group to the sn-1 position of sn-glycerol 3-phosphate to form 1-acyl-sn-glycerol 3-phosphate (lysophosphatidic acid or LPA). Third, the enzyme 1-acyl-sn-glycerol-3-phosphate acyltransferase converts LPA into phosphatidic acid (PA or 1,2-diacyl-sn-glycerol 3-phosphate) by esterifying an acyl-group to the sn-2 position of the glycerol backbone. PA is then transferred to the inner mitochondrial membrane to continue cardiolipin synthesis. Fourth, magnesium-dependent phosphatidate cytidylyltransferase catalyzes the conversion of PA into CDP-diacylglycerol. Fifth, CDP-diacylglycerol--glycerol-3-phosphate 3-phosphatidyltransferase synthesizes phosphatidylglycerophosphate (PGP). Sixth, phosphatidylglycerophosphatase and protein-tyrosine phosphatase dephosphorylates PGP to form phosphatidylglycerol (PG). Last, cardiolipin synthase catalyzes the synthesis of cardiolipin by transferring a phosphatidyl group from a second CDP-diacylglycerol to PG.

## Proteins
Probable glycerol-3-phosphate dehydrogenase 2 (gpdh-2, P34517); Probable cardiolipin synthase (CMP-forming) (crls-1, O01916); Uncharacterized protein (F13D11.3, Q19388); CDP-diacylglycerol--glycerol-3-phosphate 3-phosphatidyltransferase (pgs-1, Q9BL79); Phosphatidate cytidylyltransferase (cdgs-1, P53439); Putative 1-acyl-sn-glycerol-3-phosphate acyltransferase acl-1 (acl-1, Q93841); Probable glycerol-3-phosphate acyltransferase, mitochondrial (acl-6, Q22949)

## Metabolites
CDP-DG(18:2(9Z,12Z)/20:3(5Z,8Z,11Z)); CDP-DG(20:4(5Z,8Z,11Z,14Z)/20:4(5Z,8Z,11Z,14Z)); CL(18:2(9Z,12Z)/20:3(5Z,8Z,11Z)/20:4(5Z,8Z,11Z,14Z)/20:4(5Z,8Z,11Z,14Z)); Coenzyme A; Cytidine monophosphate; Cytidine triphosphate; Dihydroxyacetone phosphate; Glycerol 3-phosphate; Hydrogen Ion; LPA(18:2(9Z,12Z)/0:0); Linoleoyl-CoA; Meadoyl-CoA; NAD; NADH; PA(18:2(9Z,12Z)/20:3(5Z,8Z,11Z)); PG(18:2(9Z,12Z)/20:3(5Z,8Z,11Z)); PGP(18:2(9Z,12Z)/20:3(5Z,8Z,11Z)); Phosphate; Pyrophosphate; Water

## Reactions
1. NADH + Dihydroxyacetone phosphate + Hydrogen Ion => NAD + Glycerol 3-phosphate; catalyst: Glycerol-3-phosphate dehydrogenase [NAD(+)], cytoplasmic (gpdh-2)
2. Linoleoyl-CoA + Glycerol 3-phosphate => Coenzyme A + LPA(18:2(9Z,12Z)/0:0); catalyst: Probable glycerol-3-phosphate acyltransferase, mitochondrial (acl-6)
3. LPA(18:2(9Z,12Z)/0:0) + Meadoyl-CoA => Coenzyme A + PA(18:2(9Z,12Z)/20:3(5Z,8Z,11Z)); catalyst: Putative 1-acyl-sn-glycerol-3-phosphate acyltransferase acl-1 (acl-1)
4. Transport: PA(18:2(9Z,12Z)/20:3(5Z,8Z,11Z)) [Mitochondrial Outer Membrane] => PA(18:2(9Z,12Z)/20:3(5Z,8Z,11Z)) [Mitochondrial Inner Membrane]
5. Cytidine triphosphate + PA(18:2(9Z,12Z)/20:3(5Z,8Z,11Z)) => CDP-DG(18:2(9Z,12Z)/20:3(5Z,8Z,11Z)) + Pyrophosphate; catalyst: Phosphatidate cytidylyltransferase (cdgs-1); EC 2.7.7.41
6. CDP-DG(18:2(9Z,12Z)/20:3(5Z,8Z,11Z)) + Glycerol 3-phosphate => Cytidine monophosphate + PGP(18:2(9Z,12Z)/20:3(5Z,8Z,11Z)); catalyst: CDP-diacylglycerol--glycerol-3-phosphate 3-phosphatidyltransferase (pgs-1); EC 2.7.8.5
7. Water + PGP(18:2(9Z,12Z)/20:3(5Z,8Z,11Z)) => PG(18:2(9Z,12Z)/20:3(5Z,8Z,11Z)) + Phosphate; catalyst: Uncharacterized protein (F13D11.3)
8. PG(18:2(9Z,12Z)/20:3(5Z,8Z,11Z)) + CDP-DG(20:4(5Z,8Z,11Z,14Z)/20:4(5Z,8Z,11Z,14Z)) => Cytidine monophosphate + CL(18:2(9Z,12Z)/20:3(5Z,8Z,11Z)/20:4(5Z,8Z,11Z,14Z)/20:4(5Z,8Z,11Z,14Z)); catalyst: Probable cardiolipin synthase (CMP-forming) (crls-1)

## Linked pathways
Glycolysis via Dihydroxyacetone phosphate

## References
PMID 22409430, PMID 28978773, PMID 26121959, PMID 7906398, PMID 9851916, PMID 24449268